Starch and sucrose metabolism in an organism or community that the file does not name
Subsystem of Aliivibrio_sp_A11_bc57_testmultiplegenomes (TheMEMOLab/SalmonMicrobialGenomeAtlas_SMGA), a genome-scale metabolic model of an organism or community that the file does not name. It holds 7 reactions and 5 genes.
The model file names no subsystems; reactions are grouped by the subsystem or pathway that their identifiers have in BiGG, VMH, KEGG or MetaCyc, so a group may be only a fragment of its pathway.

1. cellobiose glucohydrolase (R_rxn00222), EC 3.2.1.21, 3.2.1.74
   H2O + Cellobiose => 2 D-Glucose  (cytosol)
   Genes: Aliivibrio_sp._A11_bc57__testmultiplegenomes.RAST.CDS.1115

2. alpha alpha Trehalose 6 phosphate phosphoglucohydrolase (R_rxn00606), EC 3.2.1.122, 3.2.1.93
   H2O + Alpha,alpha'-Trehalose 6-phosphate <=> D-Glucose + D-Glucose 6-phosphate  (cytosol)
   Genes: Aliivibrio_sp._A11_bc57__testmultiplegenomes.RAST.CDS.3617

3. Maltose phosphate 1 beta D glucosyltransferase (R_rxn01132), EC 2.4.1.8
   Phosphate + Maltose <=> D-Glucose + Beta D Glucose 1 phosphate  (cytosol)
   Genes: Aliivibrio_sp._A11_bc57__testmultiplegenomes.RAST.CDS.3967

4. Amylomaltase maltotriose (R_rxn08126), EC 2.4.1.25, 2.4.1.8, 3.2.1.20
   Maltose + Maltotriose <=> D-Glucose + Maltotetraose  (cytosol)
   Genes: Aliivibrio_sp._A11_bc57__testmultiplegenomes.RAST.CDS.3966

5. Amylomaltase maltotetraose (R_rxn08127), EC 2.4.1.25, 2.4.1.8, 3.2.1.20
   Maltose + Maltotetraose <=> D-Glucose + Maltopentaose  (cytosol)
   Genes: Aliivibrio_sp._A11_bc57__testmultiplegenomes.RAST.CDS.3966

6. Amylomaltase maltopentaose (R_rxn08128), EC 2.4.1.25, 2.4.1.8, 3.2.1.20
   Maltose + Maltopentaose <=> D-Glucose + Maltohexaose  (cytosol)
   Genes: Aliivibrio_sp._A11_bc57__testmultiplegenomes.RAST.CDS.3966

7. ATP alpha D glucose 1 phosphate adenylyltransferase (R_rxn00695), EC 2.7.7.27
   ATP + D-Glucose 1-phosphate => Diphosphate + ADPglucose  (cytosol)
   Genes: Aliivibrio_sp._A11_bc57__testmultiplegenomes.RAST.CDS.3963